Organism: Helicobacter pylori HPAG1
Category: Metabolite Pathway / Metabolic
Propagated by homology from SMP0000938

Summary
The pathways of the metabolism of phenylalaline begins with the conversion of chorismate to prephenate through a P-protein (chorismate mutase:pheA). Prephenate then interacts with a hydrogen ion through the same previous enzyme resulting in a release of carbon dioxide, water and a phenolpyruvic acid. Three enzymes those enconde by tyrB, aspC and ilvE are involved in catalyzing the third step of these pathways, all three can contribute to the synthesis of phenylalanine: only tyrB and aspC contribute to biosynthesis of tyrosine. Phenolpyruvic acid can also be obtained from a reversivle reaction with ammonia, a reduced acceptor and a D-amino acid dehydrogenase, resulting in a water, an acceptor and a D-phenylalanine, which can be then transported into the periplasmic space by aromatic amino acid exporter. L-phenylalanine also interacts in two reversible reactions, one involved with oxygen through a catalase peroxidase resulting in a carbon dioxide and 2-phenylacetamide. The other reaction involved an interaction with oxygen through a phenylalanine aminotransferase resulting in a oxoglutaric acid and phenylpyruvic acid. L-phenylalanine can be imported into the cytoplasm through an aromatic amino acid:H+ symporter AroP. The compound can also be imported into the periplasmic space through a transporter: L-amino acid efflux transporter.

Pathway: Phenylalanine Metabolism (SMP0441176)